Nicotinate and nicotinamide metabolism - Mycoplasma capricolum subsp. capripneumoniae 9231-Abomsa
KEGG pathway mcac00760
Organism: Mycoplasma capricolum subsp. capripneumoniae 9231-Abomsa (Prokaryotes > Bacteria > Mycoplasmatota > Mycoplasma)
The steps and any description are KEGG's general ones. This genome's genes are matched to them by orthology.
Class: Metabolism > Metabolism of cofactors and vitamins

Reactions:
  Nicotinate D-ribonucleotide <=> Deamino-NAD+. ATP + Nicotinate D-ribonucleotide <=> Diphosphate + Deamino-NAD+ (R03005, EC 2.7.7.18). Catalysed by nicotinate-nucleotide adenylyltransferase: nadD (MCCP01_0615).
  Deamino-NAD+ => NAD+. ATP + Deamino-NAD+ + Ammonia <=> AMP + Diphosphate + NAD+ (R00189, EC 6.3.1.5). Catalysed by NAD+ synthase: nadE (MCCP01_0617).
  Nicotinate D-ribonucleotide <=> Nicotinate. Nicotinate D-ribonucleotide + Diphosphate + ADP + Orthophosphate <=> Nicotinate + 5-Phospho-alpha-D-ribose 1-diphosphate + ATP + H2O + H+ (R01724, EC 6.3.4.21). Catalysed by nicotinate phosphoribosyltransferase: MCCP01_0738.
  Nicotinate D-ribonucleoside <=> Nicotinate. Nicotinate D-ribonucleoside + Orthophosphate <=> Nicotinate + alpha-D-Ribose 1-phosphate + H+ (R02295, EC 2.4.2.1). Catalysed by purine-nucleoside phosphorylase: deoD (MCCP01_0970).
  Nicotinamide => Nicotinate. Nicotinamide + H2O <=> Nicotinate + Ammonia (R01268, EC 3.5.1.19). Catalysed by nicotinamidase/pyrazinamidase: pncA (MCCP01_0982).
  Nicotinamide D-ribonucleotide <=> NAD+. ATP + Nicotinamide D-ribonucleotide <=> Diphosphate + NAD+ (R00137, EC 2.7.7.18). Catalysed by nicotinate-nucleotide adenylyltransferase: nadD.
  NAD+ => NADP+. ATP + NAD+ <=> ADP + NADP+ (R00104, EC 2.7.1.23). Catalysed by NAD+ kinase: ppnK (MCCP01_0320).
  Nicotinamide-beta-riboside <=> Nicotinamide. Nicotinamide-beta-riboside + Orthophosphate <=> Nicotinamide + alpha-D-Ribose 1-phosphate (R02294, EC 2.4.2.1). Catalysed by purine-nucleoside phosphorylase: deoD.
